One subsystem of Clostridium difficile 630 (csbl/Jenior_CdifficileGENRE_2021), a genome-scale metabolic model of Clostridioides difficile 630: 6 reactions and 4 genes.
The model file names no subsystems; reactions are grouped by the subsystem or pathway that their identifiers have in BiGG, VMH, KEGG or MetaCyc, so a group may be only a fragment of its pathway.

- LL-2,6-Diaminopimelate <-> meso-2,6-Diaminopimelate in the cytosol. LL-2,6-Diaminoheptanedioate 2-epimerase (EC 5.1.1.7), encoded by 272563_._8_._peg_._2715.
- H+ + meso-2,6-Diaminopimelate -> CO2 + L-Lysine in the cytosol. meso-2,6-diaminoheptanedioate carboxy-lyase (L-lysine-forming) (EC 4.1.1.20), encoded by 272563_._8_._peg_._1897 or 272563_._8_._peg_._2160.
- ATP + meso-2,6-Diaminopimelate + UDP-N-acetylmuramoyl-L-alanyl-D-glutamate -> ADP + Phosphate + H+ + UDP-N-acetylmuramoyl-L-alanyl-D-gamma-glutamyl-meso-2-6-diaminopimelate in the cytosol. UDP-N-acetylmuramoyl-L-alanyl-D-glutamate:(L)-meso-2,6-diaminoheptanedioate gamma-ligase (ADP-forming) (EC 6.3.2.13), no gene assigned.
- ATP + Ala-Ala + UDP-N-acetylmuramoyl-L-alanyl-D-gamma-glutamyl-meso-2-6-diaminopimelate -> ADP + Phosphate + H+ + UDP-N-acetylmuramoyl-L-alanyl-D-glutamyl-6-carboxy-L-lysyl-D-alanyl- D-alanine in the cytosol. UDP-N-acetylmuramoyl-L-alanyl-D-glutamyl-meso-2,6-diaminoheptanedioate:D-alanyl-D-alanine ligase(ADP-forming) (EC 6.3.2.10, 6.3.2.15), no gene assigned.
- L-2-Amino-6-oxopimelate -> H2O + H+ + tetrahydrodipicolinate in the cytosol. rxn03012 (EC 3.5.99.-), no gene assigned.
- H2O + Acetyl-CoA + tetrahydrodipicolinate <-> CoA + L-2-Acetamido-6-oxopimelate in the cytosol. Acetyl-CoA:L-2,3,4,5-tetrahydrodipicolinate N2-acetyltransferase (EC 2.3.1.89), encoded by 272563_._8_._peg_._3380.

Genes: 272563_._8_._peg_._3380, 272563_._8_._peg_._2715, 272563_._8_._peg_._1897, 272563_._8_._peg_._2160

Subsystem: Lysine biosynthesis